1262872.0 (lanl/friendlyNets), a genome-scale metabolic model of Dorea sp. CAG:105: subsystems with one or two reactions
The model file names no subsystems; reactions are grouped by the subsystem or pathway that their identifiers have in BiGG, VMH, KEGG or MetaCyc, so a group may be only a fragment of its pathway.

1. S-ribosylhomocysteine lyase, EC 4.4.1.21
   S-Ribosylhomocysteine -> Homocysteine + 4-5-dihydroxy-2-3-pentanedione  (cytosol)
   Genes: CCX75470.1
Subsystem: S-adenosyl-L-methionine cycle I

1. diphosphate phosphohydrolase, EC 3.6.1.1
   H2O + PPi -> 2 Phosphate + H+  (cytosol)
   Genes: CCX74340.1
Subsystem: (aminomethyl)phosphonate degradation

1. ATP:acetate phosphotransferase, EC 2.7.2.1, 2.7.2.15
   ATP + Acetate <-> Acetylphosphate + ADP  (cytosol)
   Genes: CCX73770.1
2. acetyl-CoA:phosphate acetyltransferase, EC 2.3.1.8
   Phosphate + Acetyl-CoA <-> CoA + Acetylphosphate  (cytosol)
   Genes: CCX73771.1
Subsystem: Taurine and hypotaurine metabolism

1. acetaldehyde:NAD+ oxidoreductase (CoA-acetylating), EC 1.2.1.10
   Acetaldehyde + NAD + CoA <-> NADH + Acetyl-CoA + H+  (cytosol)
   Genes: CCX75758.1 or CCX75909.1 or CCX75758.1
2. L-Phenylalanine:2-oxoglutarate aminotransferase, EC 2.6.1.1, 2.6.1.5, 2.6.1.57
   2-Oxoglutarate + L-Phenylalanine <-> L-Glutamate + Phenylpyruvate  (cytosol)
   Genes: CCX73232.1 or CCX73628.1 or CCX73231.1 or CCX73232.1
Subsystem: Phenylalanine metabolism

1. L-Aspartate-4-semialdehyde hydro-lyase (adding pyruvate and cyclizing), EC 4.2.1.52
   L-Aspartate4-semialdehyde + Pyruvate -> Dihydrodipicolinate + 2 H2O + H+  (cytosol)
   Genes: CCX72916.1
Subsystem: L-lysine biosynthesis I

1. Sedoheptulose 1,7-bisphosphate D-glyceraldehyde-3-phosphate-lyase, EC 4.1.2.-, 4.1.2.13
   Sedoheptulose 1,7-bisphosphate <-> D-Erythrose4-phosphate + Glycerone-phosphate  (cytosol)
   Genes: CCX75719.1 or CCX75145.1
2. D-Fructose 6-phosphate:D-glyceraldehyde-3-phosphate glycolaldehyde transferase, EC 2.2.1.1
   D-fructose-6-phosphate + Glyceraldehyde3-phosphate <-> D-Xylulose5-phosphate + D-Erythrose4-phosphate  (cytosol)
   Genes: CCX75831.1 or CCX75456.1 or CCX75832.1 or CCX75457.1
Subsystem: Carbon fixation in photosynthetic organisms

1. ATP:lipoate adenylyltransferase, EC 2.7.7.63
   Lipoate + ATP -> Lipoyl-AMP + PPi  (cytosol)
   Genes: CCX75489.1
2. ATP:lipoate adenylyltransferase, EC 2.7.7.63
   (R)-Lipoic acid + ATP -> PPi + Lipoyl-AMP  (cytosol)
   Genes: CCX75489.1
Subsystem: Lipoic acid metabolism

1. thiosulfate:cyanide sulfurtranserase, EC 2.8.1.1
   HCN + H2S2O3 <-> Thiocyanate + H+ + Sulfite  (cytosol)
   Genes: CCX73393.1 or CCX74460.1 or CCX73981.1 or CCX73391.1 or CCX75579.1
2. adenosine 3',5'-bisphosphate,sulfite:oxidized-thioredoxin oxidoreductase (3'-phosphoadenosine-5'-phosphosulfate -forming), EC 1.8.4.8
   3-phosphoadenylylsulfate + trdrd -> Adenosine 3-5-bisphosphate + H+ + Sulfite + trdox  (cytosol)
   Genes: CCX73043.1 or CCX75966.1 or CCX73374.1
Subsystem: Sulfur metabolism

1. ammonia:NAD+ oxidoreductase, EC 1.7.1.10, 1.7.99.1
   H2O + NAD + NH3 <-> Hydroxylamine + NADH + 2 H+  (cytosol)
   Genes: CCX74553.1
2. carbamate hydro-lyase, EC 3.5.1.110, 4.2.1.104
   Carbamate + 2 H+ -> CO2 + NH3  (cytosol)
Subsystem: Nitrogen metabolism

1. Phosphoenolpyruvate:glycerone phosphotransferase, EC 2.7.1.121
   Phosphoenolpyruvate + Glycerone <-> Pyruvate + Glycerone-phosphate  (cytosol)
   Genes: CCX75756.1 or CCX75716.1 or CCX74067.1 or CCX74826.1
Subsystem: glycerol degradation V

1. glutathione gamma-glutamylaminopeptidase, EC 2.3.2.2, 3.4.19.13
   H2O + GSH -> L-Glutamate + Cys-Gly  (cytosol)
2. L-cysteinylglycine dipeptidase, EC 3.4.11.1, 3.4.11.2, 3.4.11.23
   Cys-Gly + H2O <-> Glycine + L-Cysteine  (cytosol)
   Genes: CCX75707.1 or CCX75695.1 or CCX75585.1 or CCX75585.1 or CCX75345.1 or CCX75396.1
Subsystem: Glutathione metabolism

1. F(1)-ATPase, EC 3.6.3.14, 7.1.2.2
   ADP [cytosol] + Phosphate [cytosol] + 4 H+ [extracellular space] <-> H2O [cytosol] + ATP [cytosol] + 3 H+ [cytosol]
   Genes: (CCX75639.1 and CCX75642.1 and CCX75641.1 and CCX75643.1 and CCX75640.1) or CCX75638.1 or CCX75636.1 or CCX75637.1
Subsystem: ATP biosynthesis

1. geranylgeranyl-diphosphate:isopentenyl-diphosphate transtransferase, EC 2.5.1.81
   Geranylgeranyl diphosphate + Isopentenyldiphosphate -> pendp + PPi + H+  (cytosol)
   Genes: CCX76033.1
Subsystem: ophiobolin F biosynthesis

1. ATP:selenide, water phosphotransferase, EC 2.7.9.3
   Selenide + H2O + ATP -> Selenophosphate + Phosphate + AMP + 2 H+  (cytosol)
   Genes: CCX75253.1
Subsystem: Selenocompound metabolism

1. 4-Carboxymuconolactone carboxy-lyase, EC 4.1.1.44
   4-Carboxymuconolactone + H+ -> 3-oxoadipate-enol-lactone + CO2  (cytosol)
   Genes: CCX74080.1
Subsystem: Benzoate degradation

1. 3-aminopropanal:NAD+ oxidoreductase, EC 1.2.1.-, 1.2.1.19, 1.2.1.3
   beta-Alanine + NADH + 2 H+ <-> 3-Aminopropanal + H2O + NAD  (cytosol)
   Genes: CCX75908.1
Subsystem: beta-Alanine metabolism

1. (R)-3-Hydroxytetradecanoly-[acyl-carrier-protein]:UDP-N-acetyl-glucosamine 3-O-(3-hydroxytetradecanoyl)transferase, EC 2.3.1.129
   UDP-N-acetylglucosamine + H+ + HMA -> UDP-3-O-(beta-hydroxymyristoyl)-N-acetylglucosamine + ACP  (cytosol)
   Genes: CCX73764.1 or CCX75069.1
Subsystem: Lipopolysaccharide biosynthesis

1. acyl-[acyl-carrier-protein] synthetase  (n-C10:0), EC 6.2.1.20
   Decanoate + ATP + ACP -> PPi + AMP + H+ + Decanoyl-ACP  (cytosol)
   Genes: CCX73764.1 or CCX75069.1
Subsystem: 9-decynoate biosynthesis

1. ATP:Sedoheptulose 7-phosphate 1-phosphotransferase, EC 2.7.1.11
   ATP + Sedoheptulose7-phosphate -> ADP + H+ + Sedoheptulose 1,7-bisphosphate  (cytosol)
   Genes: CCX75397.1 or CCX75017.1 or CCX75904.1
Subsystem: sedoheptulose bisphosphate bypass

1. thiamin phosphate synthase, EC 2.5.1.3
   (2R,5Z)-4-methyl-5-[2-(phosphonatooxy)ethylidene]-2,5-dihydro-1,3-thiazole-2-carboxylate + 2 H+ + 4-Amino-2-methyl-5-diphosphomethylpyrimidine -> CO2 + PPi + Thiamine phosphate  (cytosol)
   Genes: CCX73903.1
Subsystem: thiamine diphosphate biosynthesis I (E. coli)

1. ATP:[ThiS] adenylyltransferase, EC 2.7.7.73, 2.7.7.M15
   Adenylated-ThiS-Proteins + PPi -> ATP + C-terminal Gly-Gly residue  (cytosol)
   Genes: CCX74446.1
2. thiazole synthase, EC 2.8.1.10
   C-terminal Gly-Gly residue + 2 H2O + H+ + (2R,5Z)-4-methyl-5-[2-(phosphonatooxy)ethylidene]-2,5-dihydro-1,3-thiazole-2-carboxylate -> Iminoglycine + C-terminal Gly-NH-CH(2)-C(O)SH residue + 1-deoxy-D-xylulose5-phosphate  (cytosol)
   Genes: CCX74444.1
Subsystem: thiazole biosynthesis II (aerobic bacteria)

1. rxn42709_c0, EC 4.1.99.19
   NADPH + S-Adenosyl-L-methionine + L-Tyrosine <-> p-Cresol + NADP + L-Methionine + 5'-Deoxyadenosine + Iminoglycine  (cytosol)
   Genes: CCX74442.1
Subsystem: thiazole biosynthesis I (facultative anaerobic bacteria)

1. pyruvate:NAD+ 2-oxidoreductase (CoA-acetylating), EC 1.2.1.-, 1.2.1.M10, 1.2.4.1
   NAD + CoA + Pyruvate -> NADH + CO2 + Acetyl-CoA  (cytosol)
   Genes: CCX75488.1
Subsystem: pyruvate fermentation to acetate and lactate I

1. S-methyl-5'-thioadenosine amidohydrolase, EC 3.5.4.31
   H2O + H+ + 5-Methylthioadenosine -> 5'-Deoxy-5'-methylthioinosine + NH3  (cytosol)
   Genes: CCX75631.1 or CCX75631.1
Subsystem: S-methyl-5'-thioadenosine degradation III

1. rxn43581_c0, EC 1.17.7.3
   Oxidized-flavodoxins + H2O + 1-Hydroxy-2-methyl-2-butenyl 4-diphosphate <-> Reduced-flavodoxins + 2 H+ + 2-C-methyl-D-erythritol2-4-cyclodiphosphate  (cytosol)
   Genes: CCX73215.1
Subsystem: methylerythritol phosphate pathway I

1. UDP-2-acetamido-2,6-dideoxy-beta-L-talose 2-epimerase, EC 5.1.3.28
   UDP-2-acetamido-2,6-dideoxy-beta-L-talose <-> UDP-2-acetamido-2,6-dideoxy-L-galactose(2-)  (cytosol)
   Genes: CCX75929.1
Subsystem: UDP-N-acetyl-beta-L-fucosamine biosynthesis

1. maltodextrin phosphorylase, EC 2.4.1.1
   Phosphate + Maltotetraose -> Glucose-1-phosphate + Amylotriose  (cytosol)
   Genes: CCX76121.1 or CCX75419.1
Subsystem: glycogen degradation I

1. 6-Amino-2-oxohexanoate cyclation
   2-Oxo-6-aminocaproate -> delta1-Piperideine-2-carboxylate + H2O + H+  (cytosol)
Subsystem: Lysine degradation

1. rxn02989
   2-Amino-3-carboxymuconate semialdehyde -> H2O + Quinolinate  (cytosol)
Subsystem: Tryptophan metabolism

1. RXN-8243
   H2O2 + 2-Oxo-6-aminocaproate -> H2O + CO2 + 5-Aminopentanoate  (cytosol)
Subsystem: L-lysine degradation VII

1. UDP-N-acetyl-D-mannosamine:N-acetyl-beta-D-glucosaminyldiphosphoundecaprenol beta-1,4-N-acetylmannosaminyltransferase, EC 2.4.1.187
   UDP-N-acetyl-D-mannosamine + Undecaprenyl diphospho N-acetyl-glucosamine -> UDP + N-Acetyl-beta-D-mannosaminyl-1,4-N-acetyl-D- glucosaminyldiphosphoundecaprenol  (cytosol)
Subsystem: poly(ribitol phosphate) wall teichoic acid biosynthesis I (B. subtilis)

1. Farnesyl diphosphate:Isopentenyl diphosphate farnesyl cistransferase, EC 2.5.1.-
   Isopentenyldiphosphate + Farnesyldiphosphate -> trans,trans,cis-Geranylgeranyl diphosphate + PPi + H+  (cytosol)
Subsystem: rubber biosynthesis

1. UDP-N-acetyl-D-glucosamine:undecaprenyl-phosphate N-acetyl-D-glucosamine phosphotransferase, EC 2.7.8.33
   UDP-N-acetylglucosamine + Undecaprenylphosphate -> UMP + Undecaprenyl diphospho N-acetyl-glucosamine  (cytosol)
Subsystem: enterobacterial common antigen biosynthesis

1. UDPglucose:D-glucose-6-phosphate 1-alpha-D-glucosyltransferase, EC 2.4.1.15
   UDP + Trehalose 6-phosphate -> UDP-glucose + D-glucose-6-phosphate  (cytosol)
Subsystem: trehalose biosynthesis I

1. pyridoxal 5'-phosphate synthase (glutamine hydrolyzing), EC 4.3.3.6
   L-Glutamine + ribose-5-phosphate + Glyceraldehyde3-phosphate -> 3 H2O + Phosphate + Pyridoxal phosphate + L-Glutamate + H+  (cytosol)
Subsystem: pyridoxal 5'-phosphate biosynthesis II

1. phosphate:oxaloacetate carboxy-lyase (phosphorylating), EC 4.1.1.31
   Phosphate + Oxaloacetate -> Phosphoenolpyruvate + H2CO3  (cytosol)
Subsystem: mixed acid fermentation